Lipopolysaccharide biosynthesis in an organism or community that the file does not name
Subsystem of Neuro SBML fbc format (chaplenf/microBiome-v2.1), a genome-scale metabolic model of an organism or community that the file does not name. It holds 18 reactions and 2 genes.
The model file names no subsystems; reactions are grouped by the subsystem or pathway that their identifiers have in BiGG, VMH, KEGG or MetaCyc, so a group may be only a fragment of its pathway.

reaction | equation | compartment | EC | gene rule | PMID
rxn02331: 2-Dehydro-3-deoxy-D-octonate-8-phosphate | H2O + Phosphoenolpyruvate + D-Arabinose5-phosphate -> Phosphate + H+ + 3-Deoxy-D-manno-octulosonate8-phosphate | cytosol | 2.5.1.55, 4.1.2.16 | - | -
rxn02404: 3-Deoxy-D-manno-octulosonate-8-phosphate 8-phosphohydrolase | H2O + 3-Deoxy-D-manno-octulosonate8-phosphate -> Phosphate + H+ + KDO | cytosol | 3.1.3.45 | - | -
rxn02405: CTP:3-deoxy-D-manno-octulosonate cytidylyltransferase | CTP + KDO -> PPi + CMP-KDO | cytosol | 2.7.7.38 | peg__SBML_DOT__1617 | -
rxn03439: 3-deoxy-D-manno-octulosonic acid transferase | CMP-KDO + KDO-lipid IV(A) <-> CMP + kdo2-lipid iva | cytosol | 2.4.99.13 | - | -
rxn06865: Endotoxin Synthesis (lauroyl transferase) | kdo2-lipid iva + Dodecanoyl-ACP -> Lauroyl-KDO2-lipid IV(A) + ACP | cytosol | 2.3.1.-, 2.3.1.241 | - | -
rxn06848: Endotoxin Synthesis (myristoyl transferase) | Lauroyl-KDO2-lipid IV(A) + Myristoyl-ACP -> kdo2-lipid a + ACP | cytosol | 2.3.1.- | - | -
rxn03182: 3-deoxy-D-manno-octulosonic acid transferase | CMP-KDO + Lipid IV(A) <-> CMP + KDO-lipid IV(A) | cytosol | 2.4.99.12 | - | -
rxn06729: (R)-3-Hydroxytetradecanoly-[acyl-carrier-protein]:UDP-N-acetyl- | UDP-N-acetylglucosamine + HMA -> UDP-3-O-(beta-hydroxymyristoyl)-N-acetylglucosamine + ACP | cytosol | 2.3.1.129 | - | -
rxn03146: UDP-3-O-acetylglucosamine deacetylase | H2O + UDP-3-O-(beta-hydroxymyristoyl)-N-acetylglucosamine <-> Acetate + UDP-3-O-(beta-hydroxymyristoyl)-D-glucosamine | cytosol | 3.5.1.108 | - | -
rxn06723: UDP-3-O-(3-hydroxymyristoyl)glucosamine acyltransferase | UDP-3-O-(beta-hydroxymyristoyl)-D-glucosamine + HMA -> H+ + UDP-2,3-bis(3-hydroxytetradecanoyl)glucosamine + ACP | cytosol | 2.3.1.191 | - | -
rxn03159: UDP-2,3-bis(3-hydroxytetradecanoyl)-beta-D-glucosamine:2,3-bis-(3- | UDP-2,3-bis(3-hydroxytetradecanoyl)glucosamine + Lipid X <-> UDP + Lipid A disaccharide | cytosol | 2.4.1.182 | - | -
rxn03181: ATP:2,3,2',3'-tetrakis(3-hydroxytetradecanoyl)-D-glucosaminyl-beta- | ATP + Lipid A disaccharide <-> ADP + Lipid IV(A) | cytosol | 2.7.1.130 | peg__SBML_DOT__2067 | -
rxn03130: UDP-2,3-bis(3-hydroxytetradecanoyl)glucosamine diphosphatase | H2O + UDP-2,3-bis(3-hydroxytetradecanoyl)glucosamine -> UMP + Lipid X | cytosol | 3.6.1.54 | - | -
rxn03917: sedoheptulose 7-phosphate isomerase | Sedoheptulose7-phosphate <-> D-Glycero-D-manno-heptose7-phosphate | cytosol | 5.3.1.28 | - | -
rxn03918: D-glycero-D-manno-heptose 7-phosphate kinase | ATP + D-Glycero-D-manno-heptose7-phosphate <-> ADP + D-Glycero-D-manno-heptose1-7-bisphosphate | cytosol | 2.7.1.167 | - | -
rxn03919: D-glycero-D-manno-heptose 1,7-bisphosphate phosphatase | H2O + D-Glycero-D-manno-heptose1-7-bisphosphate -> Phosphate + H+ + D-Glycero-D-manno-heptose1-phosphate | cytosol | 3.1.3.82 | - | -
rxn03916: D-glycero-D-manno-hepose 1-phosphate adenyltransferase | ATP + D-Glycero-D-manno-heptose1-phosphate <-> PPi + ADP-D-glycero-D-manno-heptose | cytosol | 2.7.7.70 | - | -
rxn03511: ADP-D-glycero-D-manno-heptose 6-epimerase | ADP-D-glycero-D-manno-heptose <-> ADP-L-glycero-D-manno-heptose | cytosol | 5.1.3.20 | - | -